One subsystem of Path2Models BMID000000142678, a genome-scale metabolic model of Desulfovibrio hydrothermalis AM13 = DSM 14728: 1 reaction and 1 gene.
The model assigns no subsystems; reactions are grouped by the KEGG pathway of their KEGG reaction, so a group may be only a fragment of its pathway. Arrows are two-way because the pipeline did not curate directions.

1. UDP-glucose:NAD+ 6-oxidoreductase, EC 1.1.1.22
   H2O + UDP-D-glucose(2-) + 2 NAD(+) ⇌ 3 H(+) + 2 NADH(2-) + UDP-alpha-D-glucuronate(3-)  (intracellular)
   Genes: DESAM_22265
   KEGG R00286

Subsystem: Ascorbate and aldarate metabolism